One subsystem of L_lactis_NZ9000 (DriesClose/Validation-PaRMMoSaHN), a genome-scale metabolic model of an organism or community that the file does not name: 3 reactions and 4 genes.

reaction | equation | compartment | EC | gene rule | PMID
Phenylethylalcohol:NAD+ oxidoreductase | NAD + 2-phenylethanol ⇌ H+ + NADH + alpha-Tolualdehyde | cytosol | 1.1.1.1 | KDHFCO_04990 or KDHFCO_12640 | -
(R)-2-Methylmalate hydro-lyase | D-Citramalate ⇌ H2O + Citraconate | cytosol | 4.2.1.35 | KDHFCO_06705 and KDHFCO_06715 | -
4-Hydroxyphenylethanol:NAD+ oxidoreductase | NAD + Tyrosol ⇌ H+ + NADH + 4-Hydroxyphenylacetaldehyde | cytosol | 1.1.1.1 | KDHFCO_04990 or KDHFCO_12640 | -

Genes: KDHFCO_04990, KDHFCO_12640, KDHFCO_06705, KDHFCO_06715

Subsystem: 2,5-xylenol and 3,5-xylenol degradation